# Integrated stress response (ISR) signaling pathway - Mycobacterium canettii CIPT 140010059
KEGG pathway mce04156
Organism: Mycobacterium canettii CIPT 140010059 (Prokaryotes > Bacteria > Actinomycetota > Mycobacterium)
Genes are placed on KEGG's reference pathway by orthology. The organism may not use every step.
Only part of this genome's gene assignments is listed here.
Class: Cellular Processes > Cell growth and death

[Genes]
- dnaK (MCAN_03521): putative chaperone protein DNAK (heat shock protein 70) (heat shock 70 KDA protein) (HSP70) [K04043]
- groEL2 (MCAN_04381): 60 KDa chaperonin 2 GROEL2 (protein CPN60-2) (GROEL protein 2) (65 KDA antigen) (heat shock protein 65) (cell wall protein A) (antigen A) [K04077; EC 5.6.1.7]
- groEL1 (MCAN_34411): 60 KDA chaperonin 1 GROEL1 (protein CPN60-1) (GROEL protein 1) [K04077; EC 5.6.1.7]
- htpG (MCAN_23251): putative chaperone protein HTPG (heat shock protein) (HSP90 family protein) (HIGH temperature protein G) [K04079]
